One subsystem of Gut microbiome atlas model msp_1444, a genome-scale metabolic model of Ruminococcaceae bacterium D5 (metagenomic species pangenome msp_1444): 131 reactions.
The model file names no subsystems; reactions are grouped by the subsystem or pathway that their identifiers have in BiGG, VMH, KEGG or MetaCyc, so a group may be only a fragment of its pathway.

1. t_Cl
   Cl- [boundary] ⇌ Cl- [cytosol]

2. t_Sulfate
   Sulfate [boundary] ⇌ Sulfate [cytosol]

3. t_Cu2+
   Cu2+ [boundary] ⇌ Cu2+ [cytosol]

4. t_Mg
   Mg [boundary] ⇌ Mg [cytosol]

5. t_Ca2+
   Ca2+ [boundary] ⇌ Ca2+ [cytosol]

6. t_NH3
   NH3 [boundary] ⇌ NH3 [cytosol]

7. t_H2O
   H2O [boundary] ⇌ H2O [cytosol]

8. t_Biomass
   Biomass [boundary] ⇌ Biomass [cytosol]

9. t_Butyrate
   Butyrate [boundary] ⇌ Butyrate [cytosol]

10. t_D-Lactate
   D-Lactate [boundary] ⇌ D-Lactate [cytosol]

11. t_Ethanol
   Ethanol [boundary] ⇌ Ethanol [cytosol]

12. t_Formate
   Formate [boundary] ⇌ Formate [cytosol]

13. t_H2
   H2 [boundary] ⇌ H2 [cytosol]

14. t_L-Lactate
   L-Lactate [boundary] ⇌ L-Lactate [cytosol]

15. t_Nitrite
   Nitrite [boundary] ⇌ Nitrite [cytosol]

16. t_Phosphate
   Phosphate [boundary] ⇌ Phosphate [cytosol]

17. t_Propionate
   Propionate [boundary] ⇌ Propionate [cytosol]

18. t_O2
   O2 [boundary] ⇌ O2 [cytosol]

19. t_D-Glucose
   D-Glucose [boundary] ⇌ D-Glucose [cytosol]

20. t_CO2
   CO2 [boundary] ⇌ CO2 [cytosol]

21. t_Acetate
   Acetate [boundary] ⇌ Acetate [cytosol]

22. t_Succinate
   Succinate [boundary] ⇌ Succinate [cytosol]

23. t_H2S
   H2S [boundary] ⇌ H2S [cytosol]

24. t_Fe2
   Fe2+ [boundary] ⇌ Fe2+ [cytosol]

25. t_fe3
   fe3 [boundary] ⇌ fe3 [cytosol]

26. t_Acetaldehyde
   Acetaldehyde [boundary] ⇌ Acetaldehyde [cytosol]

27. t_AMP
   AMP [boundary] ⇌ AMP [cytosol]

28. t_Amylotriose
   Amylotriose [boundary] ⇌ Amylotriose [cytosol]

29. t_BIOT
   BIOT [boundary] ⇌ BIOT [cytosol]

30. t_Cytidine
   Cytidine [boundary] ⇌ Cytidine [cytosol]

31. t_Cytosine
   Cytosine [boundary] ⇌ Cytosine [cytosol]

32. t_DAlanine
   D-Alanine [boundary] ⇌ D-Alanine [cytosol]

33. t_Deoxyadenosine
   Deoxyadenosine [boundary] ⇌ Deoxyadenosine [cytosol]

34. t_Deoxyguanosine
   Deoxyguanosine [boundary] ⇌ Deoxyguanosine [cytosol]

35. t_Deoxyuridine
   Deoxyuridine [boundary] ⇌ Deoxyuridine [cytosol]

36. t_DRibose
   D-Ribose [boundary] ⇌ D-Ribose [cytosol]

37. t_Glycerol
   Glycerol [boundary] ⇌ Glycerol [cytosol]

38. t_GSH
   GSH [boundary] ⇌ GSH [cytosol]

39. t_Guanine
   Guanine [boundary] ⇌ Guanine [cytosol]

40. t_H2S2O3
   H2S2O3 [boundary] ⇌ H2S2O3 [cytosol]

41. t_Heme
   Heme [boundary] ⇌ Heme [cytosol]

42. t_Homocysteine
   Homocysteine [boundary] ⇌ Homocysteine [cytosol]

43. t_HYXN
   HYXN [boundary] ⇌ HYXN [cytosol]

44. t_LAlanine
   L-Alanine [boundary] ⇌ L-Alanine [cytosol]

45. t_LArginine
   L-Arginine [boundary] ⇌ L-Arginine [cytosol]

46. t_LAsparagine
   L-Asparagine [boundary] ⇌ L-Asparagine [cytosol]

47. t_LAspartate
   L-Aspartate [boundary] ⇌ L-Aspartate [cytosol]

48. t_LCysteine
   L-Cysteine [boundary] ⇌ L-Cysteine [cytosol]

49. t_LGlutamate
   L-Glutamate [boundary] ⇌ L-Glutamate [cytosol]

50. t_LGlutamine
   L-Glutamine [boundary] ⇌ L-Glutamine [cytosol]

51. t_LHistidine
   L-Histidine [boundary] ⇌ L-Histidine [cytosol]

52. t_LInositol
   L-Inositol [boundary] ⇌ L-Inositol [cytosol]

53. t_LIsoleucine
   L-Isoleucine [boundary] ⇌ L-Isoleucine [cytosol]

54. t_LLeucine
   L-Leucine [boundary] ⇌ L-Leucine [cytosol]

55. t_LLysine
   L-Lysine [boundary] ⇌ L-Lysine [cytosol]

56. t_LMethionine
   L-Methionine [boundary] ⇌ L-Methionine [cytosol]

57. t_LPhenylalanine
   L-Phenylalanine [boundary] ⇌ L-Phenylalanine [cytosol]

58. t_LThreonine
   L-Threonine [boundary] ⇌ L-Threonine [cytosol]

59. t_LTryptophan
   L-Tryptophan [boundary] ⇌ L-Tryptophan [cytosol]

60. t_LTyrosine
   L-Tyrosine [boundary] ⇌ L-Tyrosine [cytosol]

61. t_LValine
   L-Valine [boundary] ⇌ L-Valine [cytosol]

62. t_Maltose
   Maltose [boundary] ⇌ Maltose [cytosol]

63. t_Niacin
   Niacin [boundary] ⇌ Niacin [cytosol]

64. t_Ornithine
   Ornithine [boundary] ⇌ Ornithine [cytosol]

65. t_PPi
   PPi [boundary] ⇌ PPi [cytosol]

66. t_Pyridoxol
   Pyridoxol [boundary] ⇌ Pyridoxol [cytosol]

67. t_(R)3Hydroxybutanoate
   (R)-3-Hydroxybutanoate [boundary] ⇌ (R)-3-Hydroxybutanoate [cytosol]

68. t_1,3Propanediol
   1,3-Propanediol [boundary] ⇌ 1,3-Propanediol [cytosol]

69. t_5Deoxyadenosine
   5'-Deoxyadenosine [boundary] ⇌ 5'-Deoxyadenosine [cytosol]

70. t_Acetoacetate
   Acetoacetate [boundary] ⇌ Acetoacetate [cytosol]

71. t_BET
   BET [boundary] ⇌ BET [cytosol]

72. t_Citrate
   Citrate [boundary] ⇌ Citrate [cytosol]

73. t_CysGly
   Cys-Gly [boundary] ⇌ Cys-Gly [cytosol]

74. t_Glycine
   Glycine [boundary] ⇌ Glycine [cytosol]

75. t_Glycolaldehyde
   Glycolaldehyde [boundary] ⇌ Glycolaldehyde [cytosol]

76. t_LProline
   L-Proline [boundary] ⇌ L-Proline [cytosol]

77. t_Maltohexaose
   Maltohexaose [boundary] ⇌ Maltohexaose [cytosol]

78. t_Methanol
   Methanol [boundary] ⇌ Methanol [cytosol]

79. t_Putrescine
   Putrescine [boundary] ⇌ Putrescine [cytosol]

80. t_Pyridoxal
   Pyridoxal [boundary] ⇌ Pyridoxal [cytosol]

81. t_Riboflavin
   Riboflavin [boundary] ⇌ Riboflavin [cytosol]

82. t_Sorbitol
   Sorbitol [boundary] ⇌ Sorbitol [cytosol]

83. t_Spermidine
   Spermidine [boundary] ⇌ Spermidine [cytosol]

84. t_Sucrose
   Sucrose [boundary] ⇌ Sucrose [cytosol]

85. t_Thiamin
   Thiamin [boundary] ⇌ Thiamin [cytosol]

86. t_Thymidine
   Thymidine [boundary] ⇌ Thymidine [cytosol]

87. t_Uracil
   Uracil [boundary] ⇌ Uracil [cytosol]

88. t_Uridine
   Uridine [boundary] ⇌ Uridine [cytosol]

89. t_Mn2+
   Mn2+ [boundary] ⇌ Mn2+ [cytosol]

90. t_Formaldehyde
   Formaldehyde [boundary] ⇌ Formaldehyde [cytosol]

91. t_Fumarate
   Fumarate [boundary] ⇌ Fumarate [cytosol]

92. t_Oxidized glutathione
   Oxidized glutathione [boundary] ⇌ Oxidized glutathione [cytosol]

93. t_Adenine
   Adenine [boundary] ⇌ Adenine [cytosol]

94. t_Co2+
   Co2+ [boundary] ⇌ Co2+ [cytosol]

95. t_D-Glutamate
   D-Glutamate [boundary] ⇌ D-Glutamate [cytosol]

96. t_Chorismate
   Chorismate [boundary] ⇌ Chorismate [cytosol]

97. t_Folate
   Folate [boundary] ⇌ Folate [cytosol]

98. t_Siroheme
   Siroheme [boundary] ⇌ Siroheme [cytosol]

99. t_Menaquinone 7
   Menaquinone 7 [boundary] ⇌ Menaquinone 7 [cytosol]

100. NADH dehydrogenase (menaquinone-7 & 4 protons), EC 1.6.5.3
   NADH [cytosol] + 5 H+ [cytosol] + Menaquinone 7 [cytosol] → NAD [cytosol] + mql7 [cytosol] + 4 H+ [extracellularC]

101. NADH dehydrogenase (Menaquinone 7 & 2 protons)
   NADH [cytosol] + 3 H+ [cytosol] + Menaquinone 7 [cytosol] → NAD [cytosol] + mql7 [cytosol] + 2 H+ [extracellularC]

102. t_2-Demethylmenaquinone 8
   2-Demethylmenaquinone 8 [boundary] ⇌ 2-Demethylmenaquinone 8 [cytosol]

103. NADH dehydrogenase (demethylmenaquinone-8 & 3 protons) (periplasm), EC 1.6.5.3
   NADH [cytosol] + 2-Demethylmenaquinone 8 [cytosol] + H+ [extracellularC] → NAD [cytosol] + 2-Demethylmenaquinol 8 [cytosol]

104. NADH dehydrogenase (demethylmenaquinone-8 & 2.8 protons), EC 1.6.5.3
   NADH [cytosol] + 3.8 H+ [cytosol] + 2-Demethylmenaquinone 8 [cytosol] → NAD [cytosol] + 2-Demethylmenaquinol 8 [cytosol] + 2.8 H+ [extracellularC]

105. t_Menaquinone 8
   Menaquinone 8 [boundary] ⇌ Menaquinone 8 [cytosol]

106. NADH dehydrogenase (menaquinone-8 & 3 protons) (periplasm), EC 1.6.5.3
   NADH [cytosol] + 4 H+ [cytosol] + Menaquinone 8 [cytosol] → NAD [cytosol] + Menaquinol 8 [cytosol] + 3 H+ [extracellularC]

107. NADH dehydrogenase (menaquinone-8 & 2 protons), EC 1.6.5.3
   NADH [cytosol] + 3 H+ [cytosol] + Menaquinone 8 [cytosol] → NAD [cytosol] + Menaquinol 8 [cytosol] + 2 H+ [extracellularC]

108. t_Ubiquinone-8
   Ubiquinone-8 [boundary] ⇌ Ubiquinone-8 [cytosol]

109. t_2-Oxobutyrate
   2-Oxobutyrate [boundary] ⇌ 2-Oxobutyrate [cytosol]

110. t_3MOP
   3MOP [boundary] ⇌ 3MOP [cytosol]

111. t_Glycerol-3-phosphate
   Glycerol-3-phosphate [boundary] ⇌ Glycerol-3-phosphate [cytosol]

112. t_H+
   H+ [boundary] ⇌ H+ [cytosol]

113. t_Nicotinamide ribonucleotide
   Nicotinamide ribonucleotide [boundary] ⇌ Nicotinamide ribonucleotide [cytosol]

114. t_PAN
   PAN [boundary] ⇌ PAN [cytosol]

115. t_Pyridoxal phosphate
   Pyridoxal phosphate [boundary] ⇌ Pyridoxal phosphate [cytosol]

116. t_Zn2+
   Zn2+ [boundary] ⇌ Zn2+ [cytosol]

117. t_1,2-Diacyl-sn-glycerol dioctadecanoyl
   1,2-Diacyl-sn-glycerol dioctadecanoyl [boundary] ⇌ 1,2-Diacyl-sn-glycerol dioctadecanoyl [cytosol]

118. t_meso-2,6-Diaminopimelate
   meso-2,6-Diaminopimelate [boundary] ⇌ meso-2,6-Diaminopimelate [cytosol]

119. t_L-Serine
   L-Serine [boundary] ⇌ L-Serine [cytosol]

120. t_D-Fructose
   D-Fructose [boundary] ⇌ D-Fructose [cytosol]

121. t_Starch
   Starch [boundary] ⇌ Starch [cytosol]

122. t_octanoate
   octanoate [boundary] ⇌ octanoate [cytosol]

123. t_Amylose
   Amylose [boundary] ⇌ Amylose [cytosol]

124. t_Isovaleric_acid
   Isovaleric acid [boundary] ⇌ Isovaleric acid [cytosol]

125. t_H2O2
   H2O2 [boundary] ⇌ H2O2 [cytosol]

126. NADH dehydrogenase (ubiquinone-8 & 3 protons) (periplasm), EC 1.6.5.3
   NADH [cytosol] + 4 H+ [cytosol] + Ubiquinone-8 [cytosol] → NAD [cytosol] + Ubiquinol-8 [cytosol] + 3 H+ [extracellularC]

127. NADH:ubiquinone oxidoreductase, EC 1.6.5.3, 1.6.99.3
   QH2 [cytosol] → Q [cytosol] + 2 H+ [extracellularC]

128. NADH dehydrogenase (ubiquinone-8 & 4 protons), EC 1.6.5.3
   NADH [cytosol] + 5 H+ [cytosol] + Ubiquinone-8 [cytosol] → NAD [cytosol] + Ubiquinol-8 [cytosol] + 4 H+ [extracellularC]

129. NADH dehydrogenase (methylmenaquinone-7 & 4 protons), EC 1.6.5.3
   NADH [cytosol] + 5 H+ [cytosol] + methylmenaquinone 7 [cytosol] → NAD [cytosol] + methymenaquinol 7 [cytosol] + 4 H+ [extracellularC]

130. NADH dehydrogenase (ubiquinone-8 & 3.5 protons), EC 1.6.5.3
   NADH [cytosol] + 4.5 H+ [cytosol] + Ubiquinone-8 [cytosol] → NAD [cytosol] + Ubiquinol-8 [cytosol] + 3.5 H+ [extracellularC]

131. t_Sulfite
   Sulfite [boundary] ⇌ Sulfite [cytosol]

Subsystem: Transport